One subsystem of UTI89 (AuReMe/MeneVal), a genome-scale metabolic model of an organism or community that the file does not name: 3 reactions and 3 genes.

1. putative 3-hydroxyisobutyrate dehydrogenase GhbD
   (S)-3-hydroxy-isobutanoate + NAD+ -> H+ + NADH + (S)-methylmalonate-semialdehyde  (cytosol)
   Genes: UTI89_C5030

2. branched-chain amino acid aminotransferase
   L-valine + 2-oxoglutarate <-> L-glutamate + 3-methyl-2-oxobutanoate  (cytosol)
   Genes: UTI89_C4326

3. methylacrylyl-CoA hydratase
   (S)-3-hydroxy-isobutanoyl-CoA <-> methylacrylyl-CoA + H2O  (cytosol)
   Genes: UTI89_C4622

Subsystem: L-valine degradation I